Arthrobacter_CORRECTED (javiersolerasanchez/TFG_MicrobialCommunity): Citrate cycle (TCA cycle)
Organism: an organism or community that the file does not name
13 reactions and 10 genes.
The model file names no subsystems; reactions are grouped by the subsystem or pathway that their identifiers have in BiGG, VMH, KEGG or MetaCyc, so a group may be only a fragment of its pathway.

1. (S)-malate:NAD+ oxidoreductase, EC 1.1.1.299, 1.1.1.37
   NAD + L-Malate ⇌ NADH + Oxaloacetate + H+  (cytosol_0)
   Genes: kb|g.684.peg.4328

2. Citrate oxaloacetate-lyase ((pro-3S)-CH2COO- -> acetyl-CoA), EC 2.3.3.1, 2.3.3.16, 2.3.3.3
   H2O + Acetyl-CoA + Oxaloacetate ⇌ CoA + H+ + Citrate  (cytosol_0)
   Genes: kb|g.684.peg.2638

3. citrate hydro-lyase, EC 4.2.1.3, 4.2.1.4
   Citrate ⇌ H2O + cis-Aconitate  (cytosol_0)
   Genes: kb|g.684.peg.156 and kb|g.684.peg.156

4. isocitrate hydro-lyase, EC 4.2.1.3
   Isocitrate ⇌ H2O + cis-Aconitate  (cytosol_0)
   Genes: kb|g.684.peg.156 and kb|g.684.peg.156

5. Pyruvate:carbon-dioxide ligase (ADP-forming), EC 6.4.1.1
   ATP + Pyruvate + H2CO3 ⇌ ADP + Phosphate + Oxaloacetate + H+  (cytosol_0)
   Genes: kb|g.684.peg.856 or kb|g.684.peg.3981

6. (S)-Malate hydro-lyase, EC 4.2.1.2
   L-Malate ⇌ H2O + Fumarate  (cytosol_0)
   Genes: kb|g.684.peg.15

7. Reaction Added from: gene association: original name:Succinate:ubiquinone oxidoreductase added from:Arthrobacter_aurescens_TC1_SEED_model, EC 1.3.5.1
   Succinate [cytosol_0] + Q [cytosol] ⇌ Fumarate [cytosol_0] + QH2 [cytosol]

8. Succinate:CoA ligase (ADP-forming), EC 6.2.1.5
   ATP + CoA + Succinate ⇌ ADP + Phosphate + Succinyl-CoA  (cytosol_0)
   Genes: kb|g.684.peg.824 and kb|g.684.peg.541

9. succinyl-CoA:enzyme N6-(dihydrolipoyl)lysine S-succinyltransferase, EC 2.3.1.61
   Succinyl-CoA + Dihydrolipoamide ⇌ CoA + S-Succinyldihydrolipoamide  (cytosol_0)
   Genes: kb|g.684.peg.1624

10. Isocitrate:NADP+ oxidoreductase (decarboxylating), EC 1.1.1.42
   NADP + Isocitrate ⇌ NADPH + H+ + Oxalosuccinate  (cytosol_0)
   Genes: kb|g.684.peg.459

11. Oxalosuccinate:NADP+ oxidoreductase (decarboxylating), EC 1.1.1.42, 4.1.1.-
   H+ + Oxalosuccinate → CO2 + 2-Oxoglutarate  (cytosol_0)
   Genes: kb|g.684.peg.459

12. 2-Oxoglutarate:Thiamin diphosphate 2-oxidoreductase(decarboxylating, EC 1.2.4.2
   2-Oxoglutarate + TPP + H+ → CO2 + 3-Carboxy-1-hydroxypropyl-ThPP  (cytosol_0)
   Genes: kb|g.684.peg.1624

13. 3-Carboxy-1-hydroxypropyl-ThPP:lipoamde, EC 1.2.4.2
   Lipoamide + 3-Carboxy-1-hydroxypropyl-ThPP → TPP + S-Succinyldihydrolipoamide  (cytosol_0)
   Genes: kb|g.684.peg.1624

Genes: kb|g.684.peg.1624, kb|g.684.peg.4328, kb|g.684.peg.2638, kb|g.684.peg.15, kb|g.684.peg.459, kb|g.684.peg.824, kb|g.684.peg.541, kb|g.684.peg.156, kb|g.684.peg.856, kb|g.684.peg.3981